Cardiolipin Biosynthesis CL(22:6(4Z,7Z,10Z,13Z,16Z,19Z)/16:1(9Z)/16:0/16:1(9Z)) (SMP0690114)

Organism: Rattus norvegicus
Category: Metabolite Pathway / Metabolic
Propagated by homology from SMP0237123

Summary:
Cardiolipin (CL) is an important component of the inner mitochondrial membrane where it constitutes about 20% of the total lipid composition. It is essential for the optimal function of numerous enzymes that are involved in mitochondrial energy metabolism (Wikipedia). Cardiolipin biosynthesis occurs mainly in the mitochondria, but there also exists an alternative synthesis route for CDP-diacylglycerol that takes place in the endoplasmic reticulum. This second route may supplement this pathway. All membrane-localized enzymes are coloured dark green in the image. First, dihydroxyacetone phosphate (or glycerone phosphate) from glycolysis is used by the cytosolic enzyme glycerol-3-phosphate dehydrogenase [NAD(+)] to synthesize sn-glycerol 3-phosphate. Second, the mitochondrial outer membrane enzyme glycerol-3-phosphate acyltransferase esterifies an acyl-group to the sn-1 position of sn-glycerol 3-phosphate to form 1-acyl-sn-glycerol 3-phosphate (lysophosphatidic acid or LPA). Third, the enzyme 1-acyl-sn-glycerol-3-phosphate acyltransferase converts LPA into phosphatidic acid (PA or 1,2-diacyl-sn-glycerol 3-phosphate) by esterifying an acyl-group to the sn-2 position of the glycerol backbone. PA is then transferred to the inner mitochondrial membrane to continue cardiolipin synthesis. Fourth, magnesium-dependent phosphatidate cytidylyltransferase catalyzes the conversion of PA into CDP-diacylglycerol. Fifth, CDP-diacylglycerol--glycerol-3-phosphate 3-phosphatidyltransferase synthesizes phosphatidylglycerophosphate (PGP). Sixth, phosphatidylglycerophosphatase and protein-tyrosine phosphatase dephosphorylates PGP to form phosphatidylglycerol (PG). Last, cardiolipin synthase catalyzes the synthesis of cardiolipin by transferring a phosphatidyl group from a second CDP-diacylglycerol to PG. It requires a divalent metal cation cofactor.

References:
PMID 15057822, PMID 22673903, PMID 15489334, PMID 15632090